Heme synthesis in Bacillus cereus LCT BC244
Subsystem of AGORA2 Bacillus cereus LCT BC244, a genome-scale metabolic model of Bacillus cereus LCT BC244, version 2.01. It holds 10 reactions and 16 genes.

- L-Glutamate 1-semialdehyde <-> 5-Amino-4-oxopentanoate in the cytosol. glutamate-1-semialdehyde aminotransferase (EC 5.4.3.8), encoded by UWI_RS0102760 or UWI_RS0125720.
- 2 5-Amino-4-oxopentanoate -> 2 H2O + H+ + Porphobilinogen in the cytosol. Porphobilinogen Synthase (EC 4.2.1.24), encoded by UWI_RS0102755.
- H2O + 4 Porphobilinogen -> Hydroxymethylbilane + 4 Ammonium in the cytosol. Hydroxymethylbilane Synthase (EC 2.5.1.61, 4.3.1.8), encoded by UWI_RS0102745.
- Hydroxymethylbilane -> H2O + Uroporphyrinogen III in the cytosol. Uroporphyrinogen-Iii Synthase (EC 4.2.1.75), encoded by (WP_000992332.1 or UWI_RS0113790 or UWI_RS0102750) or (UWI_RS0112915 or WP_000598132.1).
- 4 H+ + Uroporphyrinogen III -> 4 CO2 + Coproporphyrinogen III in the cytosol. Uroporphyrinogen Decarboxylase (Uroporphyrinogen Iii) (EC 4.1.1.37), encoded by UWI_RS0118925.
- Coproporphyrinogen III + 2 H+ + O2 -> 2 CO2 + 2 H2O + Protoporphyrinogen IX in the cytosol. Coproporphyrinogen Oxidase (O2 Required) (EC 1.3.3.3), encoded by UWI_RS0103520.
- 3 O2 + 2 Protoporphyrinogen IX -> 6 H2O + 2 Protoporphyrin in the cytosol. protoporphyrin hydrolase (EC 1.3.3.4), encoded by UWI_RS0112595 or UWI_RS0118915.
- Fe2+ + Protoporphyrin -> 2 H+ + Protoheme in the cytosol. Ferrochelatase, Cytosol, encoded by UWI_RS0118920 or UWI_RS0118470.
- Farnesyl diphosphate + H2O + Protoheme -> Heme O + Diphosphate in the cytosol. Heme O synthase (EC 2.5.1.-), encoded by UWI_RS0105440.
- UroporphyrinogenI + 4 H+ -> 4 CO2 + Coproporphyrinogen I in the cytosol. uroporphyrinogen decarboxylase (uroporphyrinogen I) (EC 4.1.1.37), encoded by UWI_RS0118925.